SRR9222296.asm1 (Gibbons-Lab/2021_microbiome_course_data): Transport, Outer Membrane
Organism: an organism or community that the file does not name
33 reactions.
The model file names no subsystems; reactions are grouped by the subsystem or pathway that their identifiers have in BiGG, VMH, KEGG or MetaCyc, so a group may be only a fragment of its pathway.

1. 1,4-alpha-D-glucan transport via diffusion (extracellular to periplasm) irreversible, EC 2.4.1.161
   1,4-alpha-D-glucan [extracellular space] -> 1,4-alpha-D-glucan [periplasm]

2. 2 5 diketo D gluconate transport via diffusion  extracellular to periplasm
   2,5-diketo-D-gluconate [extracellular space] <-> 2,5-diketo-D-gluconate [periplasm]

3. P-aminobenzoyl glutamate transport via diffusion (extracellular to periplasm)
   4-aminobenzoyl-glutamate [extracellular space] <-> 4-aminobenzoyl-glutamate [periplasm]

4. Ai2 transport, outer membrane
   (2R,4S)-2-methyl-2,3,3,4-tetrahydroxytetrahydrofuran [extracellular space] <-> (2R,4S)-2-methyl-2,3,3,4-tetrahydroxytetrahydrofuran [periplasm]

5. L Alaninylhistidine transport via diffusion  extracellular to periplasm
   L alaninylhistidine [extracellular space] <-> L alaninylhistidine [periplasm]

6. L Alaninylleucine transport via diffusion  extracellular to periplasm
   L alaninylleucine [extracellular space] <-> L alaninylleucine [periplasm]

7. L Alaninylthreonine transport via diffusion  extracellular to periplasm
   L alaninylthreonine [extracellular space] <-> L alaninylthreonine [periplasm]

8. L Alaninyltryptophan transport via diffusion  extracellular to periplasm
   L alaninyltryptophan [extracellular space] <-> L alaninyltryptophan [periplasm]

9. Benzoate transport via diffusion (extracellular to periplasm)
   Benzoate [extracellular space] <-> Benzoate [periplasm]

10. L Carnosine transport via diffusion  extracellular to periplasm
   L-Carnosine [extracellular space] <-> L-Carnosine [periplasm]

11. Co transport via diffusion (extracellular to periplasm)
   Carbon monoxide [extracellular space] <-> Carbon monoxide [periplasm]
   Genes: none (spontaneous)

12. Creatine transport via diffusion  extracellular to periplasm
   Creatine cytosol [extracellular space] <-> Creatine cytosol [periplasm]

13. FAD transport, outer membrane
   FAD [periplasm] <-> FAD [extracellular space]

14. Ferric-dicitrate transport via ton system (extracellular)
   Fe(III)dicitrate [extracellular space] + H+ [periplasm] -> Fe(III)dicitrate [periplasm] + H+ [cytosol]

15. Fe-enterobactin transport via ton system (extracellular)
   Fe-enterobactin [extracellular space] + H+ [periplasm] -> Fe-enterobactin [periplasm] + H+ [cytosol]

16. FMN transport, outer membrane
   FMN C17H19N4O9P [periplasm] <-> FMN C17H19N4O9P [extracellular space]

17. L Glycinylglutamine transport via diffusion  extracellular to periplasm
   L glycinylglutamine [extracellular space] <-> L glycinylglutamine [periplasm]

18. L Histidinylglycine transport via diffusion  extracellular to periplasm
   L glycinylglutamate [extracellular space] <-> L glycinylglutamate [periplasm]

19. L Glycinylglycine transport via diffusion  extracellular to periplasm
   Glycylglycine [extracellular space] <-> Glycylglycine [periplasm]

20. L Glycinylmethionine transport via diffusion  extracellular to periplasm
   L Glycinylmethionine [extracellular space] <-> L Glycinylmethionine [periplasm]

21. L GlyPhe transport via diffusion  extracellular to periplasm
   Glycylphenylalanine [extracellular space] <-> Glycylphenylalanine [periplasm]

22. L Glycinylserine transport via diffusion  extracellular to periplasm
   L glycinylserine [extracellular space] <-> L glycinylserine [periplasm]

23. Bicarbonate transport via diffusion (extracellular to periplasm)
   Bicarbonate [extracellular space] <-> Bicarbonate [periplasm]

24. L Histidinylglycine transport via diffusion  extracellular to periplasm
   L histidinylglycine [extracellular space] <-> L histidinylglycine [periplasm]

25. L Histidinylhistidine transport via diffusion  extracellular to periplasm
   L histidinylhistidine [extracellular space] <-> L histidinylhistidine [periplasm]

26. Indole 3 acetate transport  exterior
   Indole 3 acetate [periplasm] <-> Indole 3 acetate [extracellular space]

27. Leucylleucine transport via diffusion  extracellular to periplasm
   Leucylleucine [extracellular space] <-> Leucylleucine [periplasm]

28. MaltoseMaltotriose transport via diffusion (extracellular to periplasm) irreversible
   Maltose [extracellular space] -> Maltose [periplasm]

29. Cytosine transport in via diffusion
   5-Methylcytosine [extracellular space] <-> 5-Methylcytosine [periplasm]

30. Nitrogen exchange, diffusion (extra-organism to periplasm)
   Nitrogen [extracellular space] <-> Nitrogen [periplasm]

31. Salmochelin S4 Fe III transport via ton system extracellular
   H+ [periplasm] + Salmochelin-S4-Fe-III [extracellular space] -> H+ [cytosol] + Salmochelin-S4-Fe-III [periplasm]

32. Trinitrotoluene transport via diffusion  extracellular to periplasm  irreversible
   2 4 6 Trinitrotoluene [extracellular space] -> 2 4 6 Trinitrotoluene [periplasm]

33. Uridine transport via diffusion (extracellular to periplasm)
   Uridine [extracellular space] <-> Uridine [periplasm]